# Cardiolipin Biosynthesis CL(13:0/i-20:0/a-21:0/a-21:0) (SMP0198672)

Organism: Homo sapiens
Category: Metabolic

## Reactions among these elements
1. Dihydroxyacetone phosphate + NADH => Glycerol 3-phosphate + NAD; enzyme: Glycerol-3-phosphate dehydrogenase [NAD(+)], cytoplasmic (GPD1)

## Proteins
Glycerol-3-phosphate dehydrogenase [NAD(+)], cytoplasmic (GPD1, P21695); 1-Acyl-sn-glycerol-3-phosphate acyltransferase epsilon (AGPAT5, Q9NUQ2); Phosphatidate cytidylyltransferase 2 (CDS2, O95674); CDP-diacylglycerol--glycerol-3-phosphate 3-phosphatidyltransferase, mitochondrial (PGS1, Q32NB8); Phosphatidylglycerophosphatase and protein-tyrosine phosphatase 1 (PTPMT1, Q8WUK0); Cardiolipin synthase (CRLS1, Q9UJA2); Glycerol-3-phosphate acyltransferase

## Genes in the diagram
GPAM

## Metabolites
CDP-DG(a-21:0/a-21:0); Coenzyme A; Cytidine monophosphate; Cytidine triphosphate; Dihydroxyacetone phosphate; Glycerol 3-phosphate; Hydrogen Ion; Isoeicosanoyl-CoA; NAD; NADH; PG(16:0/16:0); Phosphate; Pyrophosphate; Tridecanoyl-CoA; Water

## Summary
Cardiolipin (CL) is an important component of the inner mitochondrial membrane where it constitutes about 20% of the total lipid composition. It is essential for the optimal function of numerous enzymes that are involved in mitochondrial energy metabolism (Wikipedia). Cardiolipin biosynthesis occurs mainly in the mitochondria, but there also exists an alternative synthesis route for CDP-diacylglycerol that takes place in the endoplasmic reticulum. This second route may supplement this pathway. All membrane-localized enzymes are coloured dark green in the image. First, dihydroxyacetone phosphate (or glycerone phosphate) from glycolysis is used by the cytosolic enzyme glycerol-3-phosphate dehydrogenase [NAD(+)] to synthesize sn-glycerol 3-phosphate. Second, the mitochondrial outer membrane enzyme glycerol-3-phosphate acyltransferase esterifies an acyl-group to the sn-1 position of sn-glycerol 3-phosphate to form 1-acyl-sn-glycerol 3-phosphate (lysophosphatidic acid or LPA). Third, the enzyme 1-acyl-sn-glycerol-3-phosphate acyltransferase converts LPA into phosphatidic acid (PA or 1,2-diacyl-sn-glycerol 3-phosphate) by esterifying an acyl-group to the sn-2 position of the glycerol backbone. PA is then transferred to the inner mitochondrial membrane to continue cardiolipin synthesis. Fourth, magnesium-dependent phosphatidate cytidylyltransferase catalyzes the conversion of PA into CDP-diacylglycerol. Fifth, CDP-diacylglycerol--glycerol-3-phosphate 3-phosphatidyltransferase synthesizes phosphatidylglycerophosphate (PGP). Sixth, phosphatidylglycerophosphatase and protein-tyrosine phosphatase dephosphorylates PGP to form phosphatidylglycerol (PG). Last, cardiolipin synthase catalyzes the synthesis of cardiolipin by transferring a phosphatidyl group from a second CDP-diacylglycerol to PG. It requires a divalent metal cation cofactor.

## References
PMID 16678169, PMID 21173190, PMID 22409430, PMID 16460752, PMID 24549054, PMID 7772607, PMID 14702039, PMID 17974005